Citrate cycle (TCA cycle) in Shewanella sp. S7
Subsystem of Shewanella_sp__S7_bc7__testmultiplegenomes_RAST_fbamodel_SEED_model (TheMEMOLab/SalmonMicrobialGenomeAtlas_SMGA), a genome-scale metabolic model of Shewanella sp. S7. It holds 11 reactions and 10 genes.
The model file names no subsystems; reactions are grouped by the subsystem or pathway that their identifiers have in BiGG, VMH, KEGG or MetaCyc, so a group may be only a fragment of its pathway.

- NAD + L-Malate <=> NADH + Oxaloacetate + H+ in the cytosol_0. (S)-malate:NAD+ oxidoreductase (EC 1.1.1.299, 1.1.1.37), encoded by Shewanella_sp._S7_bc7__testmultiplegenomes.RAST.CDS.1798.
- H2O + Acetyl-CoA + Oxaloacetate => CoA + H+ + Citrate in the cytosol_0. acetyl CoA oxaloacetate C acetyltransferase thioester hydrolysing (EC 2.3.3.1, 2.3.3.16, 2.3.3.3), encoded by Shewanella_sp._S7_bc7__testmultiplegenomes.RAST.CDS.614.
- Citrate <=> H2O + cis-Aconitate in the cytosol_0. citrate hydro lyase cis aconitate forming (EC 4.2.1.3, 4.2.1.4), encoded by Shewanella_sp._S7_bc7__testmultiplegenomes.RAST.CDS.2040.
- Isocitrate <=> H2O + cis-Aconitate in the cytosol_0. isocitrate hydro lyase cis aconitate forming (EC 4.2.1.3), encoded by Shewanella_sp._S7_bc7__testmultiplegenomes.RAST.CDS.2040.
- ATP + CoA + Succinate <=> ADP + Phosphate + Succinyl-CoA in the cytosol_0. Succinate:CoA ligase (ADP-forming) (EC 6.2.1.5), encoded by Shewanella_sp._S7_bc7__testmultiplegenomes.RAST.CDS.606 and Shewanella_sp._S7_bc7__testmultiplegenomes.RAST.CDS.607.
- Succinyl-CoA + Dihydrolipoamide <=> CoA + S-Succinyldihydrolipoamide in the cytosol_0. succinyl-CoA:enzyme N6-(dihydrolipoyl)lysine S-succinyltransferase (EC 2.3.1.61), encoded by Shewanella_sp._S7_bc7__testmultiplegenomes.RAST.CDS.608.
- Lipoamide + 3-Carboxy-1-hydroxypropyl-ThPP <=> TPP + S-Succinyldihydrolipoamide in the cytosol_0. 3-Carboxy-1-hydroxypropyl-ThPP:lipoamde (EC 1.2.4.2), encoded by Shewanella_sp._S7_bc7__testmultiplegenomes.RAST.CDS.609.
- 2-Oxoglutarate + TPP + H+ => CO2 + 3-Carboxy-1-hydroxypropyl-ThPP in the cytosol_0. 2-Oxoglutarate:Thiamin diphosphate 2-oxidoreductase(decarboxylating (EC 1.2.4.2), encoded by Shewanella_sp._S7_bc7__testmultiplegenomes.RAST.CDS.609.
- L-Malate <=> H2O + Fumarate in the cytosol_0. S malate hydro lyase fumarate forming (EC 4.2.1.2), encoded by Shewanella_sp._S7_bc7__testmultiplegenomes.RAST.CDS.3148 or Shewanella_sp._S7_bc7__testmultiplegenomes.RAST.CDS.34.
- NADP + Isocitrate <=> NADPH + H+ + Oxalosuccinate in the cytosol_0. Isocitrate:NADP+ oxidoreductase (decarboxylating) (EC 1.1.1.42), encoded by Shewanella_sp._S7_bc7__testmultiplegenomes.RAST.CDS.568.
- H+ + Oxalosuccinate => CO2 + 2-Oxoglutarate in the cytosol_0. oxalosuccinate carboxy lyase 2 oxoglutarate forming (EC 1.1.1.42, 4.1.1.-), encoded by Shewanella_sp._S7_bc7__testmultiplegenomes.RAST.CDS.568.